One subsystem of Path2Models BMID000000141741, a genome-scale metabolic model of Salmonella enterica subsp. enterica serovar Typhi str. CT18: 1 reaction and 1 gene.
The model assigns no subsystems; reactions are grouped by the KEGG pathway of their KEGG reaction, so a group may be only a fragment of its pathway. Arrows are two-way because the pipeline did not curate directions.

reaction | equation | compartment | EC | gene rule | PMID
Acetyl-CoA:acetyl-CoA C-acetyltransferase | CoA + acetoacetyl-CoA(4-) <=> 2 acetyl-CoA(4-) | intracellular | 2.3.1.16, 2.3.1.9 | STY3164 | -

Subsystem: Synthesis and degradation of ketone bodies